Pathway: Metabolic pathways - Vibrio parahaemolyticus O1:Kuk FDA_R31 (part 8 of 9)
KEGG pathway vpf01100
Organism: Vibrio parahaemolyticus O1:Kuk FDA_R31 (Prokaryotes > Bacteria > other Gammaproteobacteria > Vibrio)
Projected from a reference pathway through KEGG orthologs, so not all of it need apply to this organism.

Further reactions:
* sn-Glycerol 3-phosphate <=> Glycerone phosphate. sn-Glycerol 3-phosphate + NAD+ <=> Glycerone phosphate + NADH + H+ (R00842, EC 1.1.1.94). Catalysed by glycerol-3-phosphate dehydrogenase (NAD(P)+): M634_00680.
* sn-Glycerol 3-phosphate <=> Glycerone phosphate. sn-Glycerol 3-phosphate + NADP+ <=> Glycerone phosphate + NADPH + H+ (R00844, EC 1.1.1.94). Catalysed by glycerol-3-phosphate dehydrogenase (NAD(P)+): M634_00680.
* sn-Glycerol 3-phosphate <=> Glycerol. ATP + Glycerol <=> ADP + sn-Glycerol 3-phosphate (R00847, EC 2.7.1.30). Catalysed by glycerol kinase: glpK (M634_14315).
* sn-Glycerol 3-phosphate <=> Glycerone phosphate. sn-Glycerol 3-phosphate + FAD <=> Glycerone phosphate + FADH2 (R00848, EC 1.1.5.3). Catalysed by glycerol-3-phosphate dehydrogenase: glpD (M634_14325).
* sn-Glycerol 3-phosphate <=> 1-Acyl-sn-glycerol 3-phosphate. Acyl phosphate + sn-Glycerol 3-phosphate <=> 1-Acyl-sn-glycerol 3-phosphate + Orthophosphate (R12241, EC 2.3.1.275). Catalysed by acyl phosphate:glycerol-3-phosphate acyltransferase: M634_03965.
* 1-Organyl-2-lyso-sn-glycero-3-phosphocholine <=> 1-Radyl-2-acyl-sn-glycero-3-phosphocholine. 1-Radyl-2-acyl-sn-glycero-3-phosphocholine + H2O <=> 1-Organyl-2-lyso-sn-glycero-3-phosphocholine + Carboxylate (R07387, EC 3.1.1.4). Catalysed by phospholipase A1/A2: M634_08200, M634_21885.
* 1,2-Diacyl-sn-glycerol <=> Phosphatidate. ATP + 1,2-Diacyl-sn-glycerol <=> ADP + Phosphatidate (R02240, EC 2.7.1.107). Catalysed by diacylglycerol kinase (ATP): M634_02990, M634_20265.
* N-Acetyl-D-glucosamine 6-phosphate <=> D-Glucosamine 6-phosphate. N-Acetyl-D-glucosamine 6-phosphate + H2O <=> D-Glucosamine 6-phosphate + Acetate (R02059, EC 3.5.1.25). Catalysed by N-acetylglucosamine-6-phosphate deacetylase: nagA (M634_06160).
* N-Acetyl-D-glucosamine 6-phosphate <=> N-Acetylmuramic acid 6-phosphate. (R)-Lactate + N-Acetyl-D-glucosamine 6-phosphate <=> N-Acetylmuramic acid 6-phosphate + H2O (R08555, EC 4.2.1.126). Catalysed by N-acetylmuramic acid 6-phosphate etherase: M634_04590, murQ (M634_18155).
* 1-Aminocyclopropane-1-carboxylate <=> 2-Oxobutanoate. 1-Aminocyclopropane-1-carboxylate + H2O <=> 2-Oxobutanoate + Ammonia (R00997, EC 3.5.99.7). Catalysed by 1-aminocyclopropane-1-carboxylate deaminase: M634_12140.
* Lactosylceramide <=> Globotriaosylceramide. H2O + Globotriaosylceramide <=> D-Galactose + Lactosylceramide (R05961, EC 3.2.1.22). Catalysed by alpha-galactosidase: M634_07730.
* Globotriaosylceramide <=> Globoside. H2O + Globoside <=> N-Acetyl-D-galactosamine + Globotriaosylceramide (R05963, EC 3.2.1.52). Catalysed by hexosaminidase: M634_05785, M634_14825.
* GM3 <=> GM2. GM2 + H2O <=> GM3 + N-Acetyl-D-galactosamine (R06004, EC 3.2.1.52). Catalysed by hexosaminidase: M634_05785, M634_14825.
* CDP-diacylglycerol <=> Phosphatidylglycerophosphate. CDP-diacylglycerol + sn-Glycerol 3-phosphate <=> CMP + Phosphatidylglycerophosphate (R01801, EC 2.7.8.5). Catalysed by CDP-diacylglycerol---glycerol-3-phosphate 3-phosphatidyltransferase: M634_11945.
* Phosphatidylglycerophosphate <=> Phosphatidylglycerol. Phosphatidylglycerophosphate + H2O <=> Phosphatidylglycerol + Orthophosphate (R02029, EC 3.1.3.27). Catalysed by phosphatidylglycerophosphatase A: M634_05345; phosphatidylglycerophosphatase B: M634_18705.
* Cardiolipin <=> Phosphatidylglycerol. 2 Phosphatidylglycerol <=> Cardiolipin + Glycerol (R07390, EC 2.7.8.-). Catalysed by cardiolipin synthase A/B: cls (M634_07830).
* Cardiolipin <=> Phosphatidylglycerol. Phosphatidylglycerol + Phosphatidylethanolamine <=> Cardiolipin + Ethanolamine (R11062, EC 2.7.8.-). Catalysed by cardiolipin synthase C: M634_10515, M634_19840.
* D-Glucose 6-phosphate <=> D-Fructose 6-phosphate (R00771, EC 5.3.1.9). Catalysed by glucose-6-phosphate isomerase: pgi.
* Lactosylceramide sulfate <=> Gangliotriaosylceramide-II3 sulfate. Gangliotriaosylceramide-II3 sulfate + H2O <=> Lactosylceramide sulfate + N-Acetyl-D-galactosamine (R12963, EC 3.2.1.52). Catalysed by hexosaminidase: M634_05785, M634_14825.
* Glutathione <=> Cys-Gly. Glutathione + H2O <=> Cys-Gly + L-Glutamate (R00494, EC 3.4.19.13). Catalysed by gamma-glutamyltranspeptidase / glutathione hydrolase: M634_01585.
* Cys-Gly <=> Glycine + L-Cysteine. Cys-Gly + H2O <=> L-Cysteine + Glycine (R00899, EC 3.4.11.1, 3.4.11.2, 3.4.11.23, 3.4.13.-). Catalysed by leucyl aminopeptidase: M634_15760; aminopeptidase N: M634_09440; dipeptidase D: M634_05270; PepB aminopeptidase: M634_04910.
* Glutathione <=> (5-L-Glutamyl)-L-amino acid. Glutathione + L-Amino acid <=> Cys-Gly + (5-L-Glutamyl)-L-amino acid (R01262, EC 2.3.2.2). Catalysed by gamma-glutamyltranspeptidase / glutathione hydrolase: M634_01585.
* Glutathione <=> R-S-Glutathione. RX + Glutathione <=> Halide + R-S-Glutathione (R03522, EC 2.5.1.18). Catalysed by glutathione S-transferase: M634_16560, M634_23330.
* R-S-Glutathione <=> R-S-Cysteinylglycine. R-S-Glutathione + H2O <=> R-S-Cysteinylglycine + L-Glutamate (R03916, EC 2.3.2.2). Catalysed by gamma-glutamyltranspeptidase / glutathione hydrolase: M634_01585.
* R-S-Cysteinylglycine <=> S-Substituted L-cysteine. R-S-Cysteinylglycine + H2O <=> S-Substituted L-cysteine + Glycine (R04951, EC 3.4.11.1, 3.4.11.2, 3.4.11.23, 3.4.13.-). Catalysed by leucyl aminopeptidase: M634_15760; aminopeptidase N: M634_09440; dipeptidase D: M634_05270; PepB aminopeptidase: M634_04910.
* Glutathione disulfide <=> Glutathione. 2 Glutathione + NADP+ <=> Glutathione disulfide + NADPH + H+ (R00115, EC 1.8.1.7). Catalysed by glutathione reductase (NADPH): M634_02340.
* Glutathione disulfide <=> Glutathione. Hydrogen peroxide + 2 Glutathione <=> Glutathione disulfide + 2 H2O (R00274, EC 1.11.1.9). Catalysed by glutathione peroxidase: M634_20315.
* Glutathione disulfide <=> Glutathione. 2 Glutathione + ROOH <=> Glutathione disulfide + H2O + ROH (R12578, EC 1.11.1.27). Catalysed by glutathione-dependent peroxiredoxin: M634_00245; glutaredoxin/glutathione-dependent peroxiredoxin: M634_20195.
* Tetrathionate <=> Thiosulfate. Tetrathionate + 2 e- <=> 2 Thiosulfate (R10150). Catalysed by tetrathionate reductase subunit A: M634_12265; tetrathionate reductase subunit B: M634_12255; tetrathionate reductase subunit C: M634_12260.
* Nitroalkane <=> Nitrite. Ethylnitronate + Oxygen + Reduced FMN <=> Acetaldehyde + Nitrite + FMN + H2O (R00025, EC 1.13.12.16). Catalysed by nitronate monooxygenase: M634_19625.
* 4-Hydroxy-2-oxoglutarate <=> Glyoxylate. 4-Hydroxy-2-oxoglutarate <=> Pyruvate + Glyoxylate (R00470, EC 4.1.3.42). Catalysed by 2-dehydro-3-deoxyphosphogluconate aldolase / (4S)-4-hydroxy-2-oxoglutarate aldolase: M634_02330, M634_17990.
* L-Asparagine <=> L-Aspartate. L-Asparagine + H2O <=> L-Aspartate + Ammonia (R00485, EC 3.5.1.1). Catalysed by L-asparaginase: ansA (M634_12950), ansB (M634_20005); L-asparaginase / beta-aspartyl-peptidase: M634_00385.
* L-Asparagine <=> L-Aspartate. ATP + L-Aspartate + L-Glutamine + H2O <=> AMP + Diphosphate + L-Asparagine + L-Glutamate (R00578, EC 6.3.5.4). Catalysed by asparagine synthase (glutamine-hydrolysing): asnB (M634_06145).
* ITP <=> IDP. ITP + H2O <=> IDP + Orthophosphate (R00719, EC 3.6.1.73). Catalysed by inosine/xanthosine triphosphatase: yjjX (M634_04645).
* ITP <=> IMP. ITP + H2O <=> IMP + Diphosphate (R00720, EC 3.6.1.66). Catalysed by XTP/dITP diphosphohydrolase: M634_15520; nucleoside triphosphate diphosphatase: mazG.
* ITP <=> IDP. ATP + IDP <=> ADP + ITP (R00722, EC 2.7.4.6). Catalysed by nucleoside-diphosphate kinase: ndk.
* Ethanol <=> Acetaldehyde. Ethanol + NAD+ <=> Acetaldehyde + NADH + H+ (R00754, EC 1.1.1.1). Catalysed by S-(hydroxymethyl)glutathione dehydrogenase / alcohol dehydrogenase: M634_18510; acetaldehyde dehydrogenase / alcohol dehydrogenase: M634_12860; alcohol dehydrogenase: M634_23710.
* D-Ribose <=> D-Ribose 5-phosphate. ATP + D-Ribose <=> ADP + D-Ribose 5-phosphate (R01051, EC 2.7.1.15). Catalysed by ribokinase: M634_21125.
* ADP-ribose <=> D-Ribose 5-phosphate. ADP-ribose + H2O <=> AMP + D-Ribose 5-phosphate (R01054, EC 3.6.1.13, 3.6.1.-). Catalysed by ADP-ribose diphosphatase: nudF (M634_04045), M634_19280, M634_22975; ADP compounds hydrolase: M634_02725.
* Butanal <=> Butanoyl-CoA. Butanal + CoA + NAD+ <=> Butanoyl-CoA + NADH + H+ (R01172, EC 1.2.1.10). Catalysed by acetaldehyde dehydrogenase / alcohol dehydrogenase: M634_12860.
* O-Acetyl-L-homoserine <=> L-Homocysteine. O-Acetyl-L-homoserine + Hydrogen sulfide <=> L-Homocysteine + Acetate (R01287, EC 2.5.1.49). Catalysed by O-acetylhomoserine (thiol)-lyase: M634_05100.
* 5-Methylcytosine <=> Thymine. 5-Methylcytosine + H2O <=> Thymine + Ammonia (R01411, EC 3.5.4.1). Catalysed by cytosine/creatinine deaminase: M634_20350.
* Cob(I)alamin <=> Cobamide coenzyme. ATP + Cob(I)alamin <=> Triphosphate + Cobamide coenzyme (R01492, EC 2.5.1.17). Catalysed by cob(I)alamin adenosyltransferase: M634_12525.
* Deoxycytidine <=> dCMP. dCMP + H2O <=> Deoxycytidine + Orthophosphate (R01664, EC 3.1.3.5, 3.1.3.89, 3.1.3.-). Catalysed by 5'-nucleotidase: M634_22230; 5'/3'-nucleotidase: surE; 5'-deoxynucleotidase: M634_06640; pyrimidine 5'-nucleotidase: M634_19275; 5'-nucleotidase / UDP-sugar diphosphatase: ushA.
* Pyridoxal <=> Pyridoxamine. Pyridoxamine + H2O + Oxygen <=> Pyridoxal + Ammonia + Hydrogen peroxide (R01710, EC 1.4.3.5). Catalysed by pyridoxamine 5'-phosphate oxidase: M634_18090.
* Pyridoxal <=> Pyridoxine. Pyridoxine + Oxygen <=> Pyridoxal + Hydrogen peroxide (R01711, EC 1.4.3.5). Catalysed by pyridoxamine 5'-phosphate oxidase: M634_18090.
* (R)-S-Lactoylglutathione <=> (R)-Lactate. (R)-S-Lactoylglutathione + H2O <=> Glutathione + (R)-Lactate (R01736, EC 3.1.2.6). Catalysed by hydroxyacylglutathione hydrolase: M634_11780, M634_13870.
* O-Acetyl-L-homoserine <=> L-Homoserine. Acetyl-CoA + L-Homoserine <=> CoA + O-Acetyl-L-homoserine (R01776, EC 2.3.1.31). Catalysed by homoserine O-succinyltransferase/O-acetyltransferase: M634_10265.
* D-Glucosamine <=> D-Glucosamine 6-phosphate. ATP + D-Glucosamine <=> ADP + D-Glucosamine 6-phosphate (R01961, EC 2.7.1.8). Catalysed by glucosamine kinase: M634_14820.
* O-Acetyl-L-homoserine <=> L-Homocysteine. O-Acetyl-L-homoserine + Thiosulfate + Thioredoxin + H+ <=> L-Homocysteine + Sulfite + Thioredoxin disulfide + Acetate (R02026). Catalysed by cystathionine gamma-synthase: M634_00305; O-acetylhomoserine (thiol)-lyase: M634_05100.
* D-Mannitol 1-phosphate <=> D-Fructose 6-phosphate. D-Mannitol 1-phosphate + NAD+ <=> D-Fructose 6-phosphate + NADH + H+ (R00758, EC 1.1.1.17). Catalysed by mannitol-1-phosphate 5-dehydrogenase: M634_03815.
* (S)-Lactaldehyde <=> Methylglyoxal. (S)-Lactaldehyde + NAD+ <=> Methylglyoxal + NADH + H+ (R10715, EC 1.1.1.6). Catalysed by glycerol dehydrogenase: gldA.
* Arachidonate <=> Phosphatidylcholine. Phosphatidylcholine + H2O <=> 1-Acyl-sn-glycero-3-phosphocholine + Arachidonate (R01317, EC 3.1.1.4). Catalysed by phospholipase A1/A2: M634_08200, M634_21885.
* Nicotinamide-beta-riboside <=> Nicotinamide. Nicotinamide-beta-riboside + Orthophosphate <=> Nicotinamide + alpha-D-Ribose 1-phosphate (R02294, EC 2.4.2.1). Catalysed by purine-nucleoside phosphorylase: deoD.
* Nicotinamide-beta-riboside <=> Nicotinamide D-ribonucleotide. Nicotinamide D-ribonucleotide + H2O <=> Nicotinamide-beta-riboside + Orthophosphate (R02323, EC 3.1.3.5). Catalysed by 5'-nucleotidase: M634_22230; 5'/3'-nucleotidase: surE; 5'-nucleotidase / UDP-sugar diphosphatase: ushA.
* Nicotinamide D-ribonucleotide <=> NAD+. NAD+ + H2O <=> AMP + Nicotinamide D-ribonucleotide (R00103, EC 3.6.1.22, 3.6.1.9). Catalysed by NAD+ diphosphatase: M634_01075; nucleoside triphosphate diphosphatase: mazG.
* Nicotinamide D-ribonucleotide <=> NAD+. ATP + Nicotinamide D-ribonucleotide <=> Diphosphate + NAD+ (R00137, EC 2.7.7.18). Catalysed by nicotinate-nucleotide adenylyltransferase: M634_24400.
* Nicotinamide D-ribonucleotide <=> Nicotinate D-ribonucleotide. Nicotinamide D-ribonucleotide + H2O <=> Nicotinate D-ribonucleotide + Ammonia (R02322, EC 3.5.1.42). Catalysed by nicotinamide-nucleotide amidase: M634_15180.
* Deoxycytidine <=> Deoxyuridine. Deoxycytidine + H2O <=> Deoxyuridine + Ammonia (R02485, EC 3.5.4.5). Catalysed by cytidine deaminase: M634_08400.
* Deoxyuridine <=> dUMP. ATP + Deoxyuridine <=> ADP + dUMP (R02099, EC 2.7.1.21). Catalysed by thymidine kinase: M634_07670.
* Deoxyuridine <=> dUMP. dUMP + H2O <=> Deoxyuridine + Orthophosphate (R02102, EC 3.1.3.5, 3.1.3.89, 3.1.3.-). Catalysed by 5'-nucleotidase: M634_22230; 5'/3'-nucleotidase: surE; 5'-deoxynucleotidase: M634_06640; pyrimidine 5'-nucleotidase: M634_19275; 5'-nucleotidase / UDP-sugar diphosphatase: ushA.
* Deoxyuridine <=> Uracil. Deoxyuridine + Orthophosphate <=> Uracil + 2-Deoxy-D-ribose 1-phosphate (R02484, EC 2.4.2.3, 2.4.2.4, 2.4.2.1). Catalysed by uridine phosphorylase: M634_06825, M634_21145; thymidine phosphorylase: M634_14550; purine-nucleoside phosphorylase: deoD.
* (R)-S-Lactoylglutathione <=> Methylglyoxal. (R)-S-Lactoylglutathione <=> Glutathione + Methylglyoxal (R02530, EC 4.4.1.5). Catalysed by lactoylglutathione lyase: M634_12810, M634_13010, M634_19675, M634_21815.
* Mannitol <=> D-Mannitol 1-phosphate. Protein N(pi)-phospho-L-histidine + Mannitol <=> Protein histidine + D-Mannitol 1-phosphate (R02704, EC 2.7.1.197). Catalysed by mannitol PTS system EIIA component: M634_24025; mannitol PTS system EIICBA or EIICB component: M634_03820, M634_24020.
* beta-D-Fructose 6-phosphate <=> alpha-D-Glucose 6-phosphate. alpha-D-Glucose 6-phosphate <=> beta-D-Fructose 6-phosphate (R02740, EC 5.3.1.9). Catalysed by glucose-6-phosphate isomerase: pgi.
* 2-Deoxy-D-ribose 1-phosphate <=> 2-Deoxy-D-ribose 5-phosphate (R02749, EC 5.4.2.7). Catalysed by phosphopentomutase: M634_14545.
* 2-Deoxy-D-ribose 5-phosphate <=> D-Glyceraldehyde 3-phosphate. 2-Deoxy-D-ribose 5-phosphate <=> D-Glyceraldehyde 3-phosphate + Acetaldehyde (R01066, EC 4.1.2.4). Catalysed by deoxyribose-phosphate aldolase: M634_14555.
* 2-Deoxy-D-ribose 5-phosphate <=> Deoxyribose. 2-Deoxy-D-ribose 5-phosphate + ADP <=> Deoxyribose + ATP (R02750, EC 2.7.1.15). Catalysed by ribokinase: M634_21125.
* 3-Oxoacyl-[acyl-carrier protein] <=> (3R)-3-Hydroxyacyl-[acyl-carrier protein]. (3R)-3-Hydroxyacyl-[acyl-carrier protein] + NADP+ <=> 3-Oxoacyl-[acyl-carrier protein] + NADPH + H+ (R02767, EC 1.1.1.100). Catalysed by 3-oxoacyl-[acyl-carrier protein] reductase: fabG, M634_12470, M634_20145.
* (3R)-3-Hydroxyacyl-[acyl-carrier protein] <=> trans-2,3-Dehydroacyl-[acyl-carrier protein]. (3R)-3-Hydroxyacyl-[acyl-carrier protein] <=> trans-2,3-Dehydroacyl-[acyl-carrier protein] + H2O (R10208, EC 4.2.1.59). Catalysed by 3-hydroxyacyl-[acyl-carrier protein] dehydratase / trans-2-decenoyl-[acyl-carrier protein] isomerase: M634_09485; 3-hydroxyacyl-[acyl-carrier-protein] dehydratase: M634_13930.
* UDP-N-acetylmuramoyl-L-alanine <=> UDP-N-acetylmuramoyl-L-alanyl-D-glutamate. ATP + UDP-N-acetylmuramoyl-L-alanine + D-Glutamate <=> ADP + Orthophosphate + UDP-N-acetylmuramoyl-L-alanyl-D-glutamate (R02783, EC 6.3.2.9). Catalysed by UDP-N-acetylmuramoylalanine--D-glutamate ligase: murD (M634_04185).
* UDP-N-acetylmuramoyl-L-alanyl-gamma-D-glutamyl-L-lysine <=> UDPMurNAc(oyl-L-Ala-D-gamma-Glu-L-Lys-D-Ala-D-Ala). ATP + UDP-N-acetylmuramoyl-L-alanyl-gamma-D-glutamyl-L-lysine + D-Alanyl-D-alanine <=> ADP + Orthophosphate + UDPMurNAc(oyl-L-Ala-D-gamma-Glu-L-Lys-D-Ala-D-Ala) (R04573, EC 6.3.2.10). Catalysed by UDP-N-acetylmuramoyl-tripeptide--D-alanyl-D-alanine ligase: murF.
* UDPMurNAc(oyl-L-Ala-D-gamma-Glu-L-Lys-D-Ala-D-Ala) <=> MurAc(oyl-L-Ala-D-gamma-Glu-L-Lys-D-Ala-D-Ala)-diphospho-undecaprenol. UDPMurNAc(oyl-L-Ala-D-gamma-Glu-L-Lys-D-Ala-D-Ala) + di-trans,poly-cis-Undecaprenyl phosphate <=> UMP + MurAc(oyl-L-Ala-D-gamma-Glu-L-Lys-D-Ala-D-Ala)-diphospho-undecaprenol (R05629, EC 2.7.8.13). Catalysed by phospho-N-acetylmuramoyl-pentapeptide-transferase: mraY.
* MurAc(oyl-L-Ala-D-gamma-Glu-L-Lys-D-Ala-D-Ala)-diphospho-undecaprenol <=> Undecaprenyl-diphospho-N-acetylmuramoyl-(N-acetylglucosamine)-L-alanyl-gamma-D-glutamyl-L-lysyl-D-alanyl-D-alanine. MurAc(oyl-L-Ala-D-gamma-Glu-L-Lys-D-Ala-D-Ala)-diphospho-undecaprenol + UDP-N-acetyl-alpha-D-glucosamine <=> Undecaprenyl-diphospho-N-acetylmuramoyl-(N-acetylglucosamine)-L-alanyl-gamma-D-glutamyl-L-lysyl-D-alanyl-D-alanine + UDP (R05662, EC 2.4.1.227). Catalysed by UDP-N-acetylglucosamine--N-acetylmuramyl-(pentapeptide) pyrophosphoryl-undecaprenol N-acetylglucosamine transferase: M634_04195.
* XTP <=> Xanthosine 5'-phosphate. XTP + H2O <=> Xanthosine 5'-phosphate + Diphosphate (R02720, EC 3.6.1.66). Catalysed by XTP/dITP diphosphohydrolase: M634_15520.
* Pantetheine <=> Pantetheine 4'-phosphate. ATP + Pantetheine <=> ADP + Pantetheine 4'-phosphate (R02971, EC 2.7.1.33). Catalysed by type I pantothenate kinase: M634_01155.
* 3-Mercaptolactate <=> Mercaptopyruvate. 3-Mercaptolactate + NAD+ <=> Mercaptopyruvate + NADH + H+ (R03104, EC 1.1.1.27). Catalysed by L-lactate dehydrogenase: M634_18830.
* UDP-N-acetylmuramoyl-L-alanine <=> UDP-N-acetylmuramate. ATP + UDP-N-acetylmuramate + L-Alanine <=> ADP + Orthophosphate + UDP-N-acetylmuramoyl-L-alanine (R03193, EC 6.3.2.8). Catalysed by UDP-N-acetylmuramate--alanine ligase: murC (M634_04200).
* O-Acetyl-L-homoserine <=> L-Cystathionine. O-Acetyl-L-homoserine + L-Cysteine <=> L-Cystathionine + Acetate (R03217, EC 2.5.1.48). Catalysed by cystathionine gamma-synthase: M634_00305.
* 3-Carboxy-cis,cis-muconate <=> 3,4-Dihydroxybenzoate. 3,4-Dihydroxybenzoate + Oxygen <=> 3-Carboxy-cis,cis-muconate (R01631, EC 1.13.11.3). Catalysed by protocatechuate 3,4-dioxygenase, beta subunit: M634_23340.
* 2-Carboxy-2,5-dihydro-5-oxofuran-2-acetate <=> 2-Oxo-2,3-dihydrofuran-5-acetate. 2-Carboxy-2,5-dihydro-5-oxofuran-2-acetate <=> 2-Oxo-2,3-dihydrofuran-5-acetate + CO2 (R03470, EC 4.1.1.44). Catalysed by 4-carboxymuconolactone decarboxylase: M634_20860.
* 2',3'-Cyclic AMP <=> 3'-AMP. 2',3'-Cyclic AMP + H2O <=> 3'-AMP (R03537, EC 3.1.4.16). Catalysed by 2',3'-cyclic-nucleotide 2'-phosphodiesterase / 3'-nucleotidase: cpdB (M634_03445).
* 3'-AMP <=> Adenosine. 3'-AMP + H2O <=> Adenosine + Orthophosphate (R01562, EC 3.1.3.6). Catalysed by 2',3'-cyclic-nucleotide 2'-phosphodiesterase / 3'-nucleotidase: cpdB; 5'/3'-nucleotidase: surE.
* 2',3'-Cyclic UMP <=> 3'-UMP. 2',3'-Cyclic UMP + H2O <=> 3'-UMP (R03538, EC 3.1.4.16). Catalysed by 2',3'-cyclic-nucleotide 2'-phosphodiesterase / 3'-nucleotidase: cpdB.
* 3'-UMP <=> Uridine. 3'-UMP + H2O <=> Uridine + Orthophosphate (R01877, EC 3.1.3.6). Catalysed by 2',3'-cyclic-nucleotide 2'-phosphodiesterase / 3'-nucleotidase: cpdB; 5'/3'-nucleotidase: surE.
* Carbamate <=> Carbamoyl phosphate. ATP + Carbamate <=> ADP + Carbamoyl phosphate (R01395, EC 6.3.5.5). Catalysed by carbamoyl-phosphate synthase large subunit: carB; carbamoyl-phosphate synthase small subunit: M634_04245.
* Linoleate <=> Phosphatidylcholine. Phosphatidylcholine + H2O <=> 1-Acyl-sn-glycero-3-phosphocholine + Linoleate (R07064, EC 3.1.1.4). Catalysed by phospholipase A1/A2: M634_08200, M634_21885.
* Glutaminyl-tRNA <=> L-Glutamine. ATP + L-Glutamine + tRNA(Gln) <=> AMP + Diphosphate + Glutaminyl-tRNA (R03652, EC 6.1.1.18). Catalysed by glutaminyl-tRNA synthetase: M634_06170.
* Phylloquinone <=> Phylloquinol. Phylloquinone + NADH + H+ <=> Phylloquinol + NAD+ (R03816, EC 1.6.5.2). Catalysed by NAD(P)H dehydrogenase (quinone): M634_13795, M634_18135.
* 2',3'-Cyclic CMP <=> 3'-CMP. 2',3'-Cyclic CMP + H2O <=> 3'-CMP (R03929, EC 3.1.4.16). Catalysed by 2',3'-cyclic-nucleotide 2'-phosphodiesterase / 3'-nucleotidase: cpdB.
* 3'-CMP <=> Cytidine. 3'-CMP + H2O <=> Cytidine + Orthophosphate (R02370, EC 3.1.3.6). Catalysed by 2',3'-cyclic-nucleotide 2'-phosphodiesterase / 3'-nucleotidase: cpdB; 5'/3'-nucleotidase: surE.
* 3-Hydroxyisovaleryl-CoA <=> 3-Methylcrotonyl-CoA. 3-Hydroxyisovaleryl-CoA <=> 3-Methylcrotonyl-CoA + H2O (R04137, EC 4.2.1.17). Catalysed by 3-hydroxyacyl-CoA dehydrogenase / enoyl-CoA hydratase / 3-hydroxybutyryl-CoA epimerase: fadJ; 3-hydroxyacyl-CoA dehydrogenase / enoyl-CoA hydratase / 3-hydroxybutyryl-CoA epimerase / enoyl-CoA isomerase: fadB.
* 2-Aminoethylphosphonate <=> Phosphonoacetaldehyde. 2-Aminoethylphosphonate + Pyruvate <=> Phosphonoacetaldehyde + L-Alanine (R04152, EC 2.6.1.37). Catalysed by 2-aminoethylphosphonate-pyruvate transaminase: M634_19350.
* Globoside <=> alpha-D-Galactosyl-(1->4)-beta-D-galactosyl-(1->4)-beta-D-glucosyl-(1<->1)-ceramide. alpha-D-Galactosyl-(1->4)-beta-D-galactosyl-(1->4)-beta-D-glucosyl-(1<->1)-ceramide + N-Acetyl-D-galactosamine <=> Globoside + H2O (R04184, EC 3.2.1.52). Catalysed by hexosaminidase: M634_05785, M634_14825.
* alpha-D-Galactosyl-(1->4)-beta-D-galactosyl-(1->4)-beta-D-glucosyl-(1<->1)-ceramide <=> Lactosylceramide. alpha-D-Galactosyl-(1->4)-beta-D-galactosyl-(1->4)-beta-D-glucosyl-(1<->1)-ceramide + H2O <=> D-Galactose + Lactosylceramide (R03618, EC 3.2.1.22). Catalysed by alpha-galactosidase: M634_07730.
* (2S,3S)-3-Hydroxy-2-methylbutanoyl-CoA <=> 2-Methylacetoacetyl-CoA. (2S,3S)-3-Hydroxy-2-methylbutanoyl-CoA + NAD+ <=> 2-Methylacetoacetyl-CoA + NADH + H+ (R04203, EC 1.1.1.35). Catalysed by 3-hydroxyacyl-CoA dehydrogenase / enoyl-CoA hydratase / 3-hydroxybutyryl-CoA epimerase: fadJ; 3-hydroxyacyl-CoA dehydrogenase / enoyl-CoA hydratase / 3-hydroxybutyryl-CoA epimerase / enoyl-CoA isomerase: fadB.
* (2S,3S)-3-Hydroxy-2-methylbutanoyl-CoA <=> 2-Methylbut-2-enoyl-CoA. (2S,3S)-3-Hydroxy-2-methylbutanoyl-CoA <=> 2-Methylbut-2-enoyl-CoA + H2O (R04204, EC 4.2.1.17). Catalysed by 3-hydroxyacyl-CoA dehydrogenase / enoyl-CoA hydratase / 3-hydroxybutyryl-CoA epimerase: fadJ; 3-hydroxyacyl-CoA dehydrogenase / enoyl-CoA hydratase / 3-hydroxybutyryl-CoA epimerase / enoyl-CoA isomerase: fadB.
* N-Acetyl-D-galactosaminyl-(N-acetylneuraminyl)-D-galactosyl-D-glucosylceramide <=> GM3. N-Acetyl-D-galactosaminyl-(N-acetylneuraminyl)-D-galactosyl-D-glucosylceramide + H2O <=> GM3 + N-Acetyl-D-galactosamine (R04586, EC 3.2.1.52). Catalysed by hexosaminidase: M634_05785, M634_14825.
* L-Selenocysteine <=> L-Selenocystathionine. O-Phosphorylhomoserine + L-Selenocysteine <=> L-Selenocystathionine + Orthophosphate (R04944, EC 2.5.1.48). Catalysed by cystathionine gamma-synthase: M634_00305.
* L-Selenocystathionine <=> Selenohomocysteine. L-Selenocystathionine + H2O <=> Selenohomocysteine + Ammonia + Pyruvate (R04941, EC 4.4.1.13). Catalysed by cysteine-S-conjugate beta-lyase: M634_07825.
* Selenohomocysteine <=> L-Selenomethionine. Selenohomocysteine + 5-Methyltetrahydropteroyltri-L-glutamate <=> L-Selenomethionine + Tetrahydropteroyltri-L-glutamate (R09365, EC 2.1.1.13, 2.1.1.14). Catalysed by 5-methyltetrahydrofolate--homocysteine methyltransferase: metH; 5-methyltetrahydropteroyltriglutamate--homocysteine methyltransferase: M634_12085, M634_12165.
* L-Selenomethionine <=> Selenomethionyl-tRNA(Met). ATP + L-Selenomethionine + tRNA(Met) <=> AMP + Diphosphate + Selenomethionyl-tRNA(Met) (R04773, EC 6.1.1.10). Catalysed by methionyl-tRNA synthetase: metG (M634_12545).
* L-Selenocysteine <=> L-Selenocystathionine. O-Succinyl-L-homoserine + L-Selenocysteine <=> L-Selenocystathionine + Succinate (R04946, EC 2.5.1.48). Catalysed by cystathionine gamma-synthase: M634_00305.
* GA2 <=> Lactosylceramide. GA2 + H2O <=> Lactosylceramide + N-Acetyl-D-galactosamine (R03492, EC 3.2.1.52). Catalysed by hexosaminidase: M634_05785, M634_14825.
* 2',3'-Cyclic GMP <=> Guanosine 3'-phosphate. 2',3'-Cyclic GMP + H2O <=> Guanosine 3'-phosphate (R05135, EC 3.1.4.16). Catalysed by 2',3'-cyclic-nucleotide 2'-phosphodiesterase / 3'-nucleotidase: cpdB.
* Guanosine 3'-phosphate <=> Guanosine. Guanosine 3'-phosphate + H2O <=> Guanosine + Orthophosphate (R02148, EC 3.1.3.6). Catalysed by 2',3'-cyclic-nucleotide 2'-phosphodiesterase / 3'-nucleotidase: cpdB; 5'/3'-nucleotidase: surE.
* trans-3-Chloroallyl aldehyde <=> trans-3-Chloro-2-propene-1-ol. trans-3-Chloro-2-propene-1-ol + NAD+ <=> trans-3-Chloroallyl aldehyde + NADH + H+ (R05233, EC 1.1.1.1). Catalysed by S-(hydroxymethyl)glutathione dehydrogenase / alcohol dehydrogenase: M634_18510; acetaldehyde dehydrogenase / alcohol dehydrogenase: M634_12860; alcohol dehydrogenase: M634_23710.
* cis-3-Chloroallyl aldehyde <=> cis-3-Chloro-2-propene-1-ol. cis-3-Chloro-2-propene-1-ol + NAD+ <=> cis-3-Chloroallyl aldehyde + NADH + H+ (R05234, EC 1.1.1.1). Catalysed by S-(hydroxymethyl)glutathione dehydrogenase / alcohol dehydrogenase: M634_18510; acetaldehyde dehydrogenase / alcohol dehydrogenase: M634_12860; alcohol dehydrogenase: M634_23710.
* cis-2-Chloro-4-carboxymethylenebut-2-en-1,4-olide <=> 2-Chloromaleylacetate. cis-2-Chloro-4-carboxymethylenebut-2-en-1,4-olide + H2O <=> 2-Chloromaleylacetate (R05511, EC 3.1.1.45). Catalysed by carboxymethylenebutenolidase: M634_23190.
* Reduced riboflavin <=> Riboflavin. Reduced riboflavin + NADP+ <=> Riboflavin + NADPH + H+ (R05707, EC 1.5.1.41). Catalysed by NAD(P)H-flavin reductase: fre.
* Sorbitol 6-phosphate <=> Sorbose 1-phosphate. Sorbitol 6-phosphate + NADP+ <=> Sorbose 1-phosphate + NADPH + H+ (R03234, EC 1.1.1.-). Catalysed by L-sorbose 1-phosphate reductase: M634_24015.
* L-Allothreonine <=> Glycine. L-Allothreonine <=> Glycine + Acetaldehyde (R06171, EC 4.1.2.48). Catalysed by threonine aldolase: M634_22980.
* 1-(1-Alkenyl)-sn-glycero-3-phosphoethanolamine <=> O-1-Alk-1-enyl-2-acyl-sn-glycero-3-phosphoethanolamine. O-1-Alk-1-enyl-2-acyl-sn-glycero-3-phosphoethanolamine + H2O <=> 1-(1-Alkenyl)-sn-glycero-3-phosphoethanolamine + Carboxylate (R07379, EC 3.1.1.4). Catalysed by phospholipase A1/A2: M634_08200, M634_21885.
* 4-Fluoromuconolactone <=> 2-Maleylacetate. 4-Fluoromuconolactone + H2O <=> 2-Maleylacetate + Hydrofluoric acid (R08121, EC 3.1.1.45). Catalysed by carboxymethylenebutenolidase: M634_23190.
* Reduced riboflavin <=> Riboflavin. Reduced riboflavin + NAD+ <=> Riboflavin + NADH + H+ (R09750, EC 1.5.1.41). Catalysed by NAD(P)H-flavin reductase: fre.
* Propane-1,2-diol <=> Hydroxyacetone. Propane-1,2-diol + NAD+ <=> Hydroxyacetone + NADH + H+ (R10717, EC 1.1.1.6). Catalysed by glycerol dehydrogenase: gldA.
* (S)-2-Aminobutanoate <=> 2-Oxobutanoate. (S)-2-Aminobutanoate + 2-Oxoglutarate <=> 2-Oxobutanoate + L-Glutamate (R10991, EC 2.6.1.42). Catalysed by branched-chain amino acid aminotransferase: M634_01975.
* (S)-2-Aminobutanoate <=> gamma-L-Glutamyl-L-2-aminobutyrate. ATP + L-Glutamate + (S)-2-Aminobutanoate <=> ADP + Orthophosphate + gamma-L-Glutamyl-L-2-aminobutyrate (R10993, EC 6.3.2.2). Catalysed by glutamate---cysteine ligase: M634_15075.
* gamma-L-Glutamyl-L-2-aminobutyrate <=> Ophthalmate. ATP + gamma-L-Glutamyl-L-2-aminobutyrate + Glycine <=> ADP + Orthophosphate + Ophthalmate (R10994, EC 6.3.2.3). Catalysed by glutathione synthase: M634_15470.
* H. pylori KDO2-lipid IVA <=> Stearoyl-KDO2-lipid IVA. Octadecanoyl-[acyl-carrier protein] + H. pylori KDO2-lipid IVA <=> Stearoyl-KDO2-lipid IVA + Acyl-carrier protein (R12193, EC 2.3.1.-). Catalysed by Kdo2-lipid IVA lauroyltransferase/acyltransferase: M634_02920, M634_10245, M634_14925.
* Acyl-[acyl-carrier protein] <=> Acyl phosphate. Acyl-[acyl-carrier protein] + Orthophosphate <=> Acyl phosphate + Acyl-carrier protein (R12240, EC 2.3.1.274). Catalysed by phosphate acyltransferase: M634_12485.
* N-Citryl-ethanolamine <=> Alanyl-O-citryl-aminoehanol. N-Citryl-ethanolamine + L-Alanine + ATP <=> Alanyl-O-citryl-aminoehanol + Orthophosphate + ADP (R13583, EC 6.3.2.-). Catalysed by O-citryl-ethanolamine-alanine ligase: M634_17760.
* Acyl-[acyl-carrier protein] + Malonyl-[acyl-carrier protein] <=> 3-Oxoacyl-[acyl-carrier protein] + CO2 + Acyl-carrier protein (R02768, EC 2.3.1.179, 2.3.1.41). Catalysed by 3-oxoacyl-[acyl-carrier-protein] synthase I: M634_06430, M634_13370; 3-oxoacyl-[acyl-carrier-protein] synthase II: M634_06415, M634_12460.

Other genes on the map:
* M634_09580: cytochrome oxidase subunit I [K00404; EC 7.1.1.9]
* M634_09585: peptidase S41 [K00405]
* M634_09595: cytochrome CBB3 [K00406]
* M634_09590: cytochrome C oxidase [K00407]
* M634_04105: ubiquinol-cytochrome C reductase [K00411; EC 7.1.1.8]
* M634_04110: cytochrome B [K00412]
* M634_04115: cytochrome C [K00413]
* M634_07260: membrane protein [K00424; EC 7.1.1.7]
* M634_21385: acyl-CoA desaturase [K00507; EC 1.14.19.1]
* M634_01900: F0F1 ATP synthase subunit A [K02108]
* M634_01910: F0F1 ATP synthase subunit B [K02109]
* M634_01905: F0F1 ATP synthase subunit C [K02110]
* M634_01920: F0F1 ATP synthase subunit alpha [K02111; EC 7.1.2.2, 7.2.2.1]
* M634_01930: F0F1 ATP synthase subunit beta [K02112; EC 7.1.2.2, 7.2.2.1]
* M634_01915: F0F1 ATP synthase subunit delta [K02113]
* atpC (M634_01935): F0F1 ATP synthase subunit epsilon [K02114]
* M634_01925: F0F1 ATP synthase subunit gamma [K02115]
* M634_23850: cytochrome C oxidase assembly protein [K02258]
* M634_23855: cytochrome oxidase subunit I [K02274; EC 7.1.1.9]
* M634_23860: cytochrome B559 subunit alpha [K02275; EC 7.1.1.9]
* M634_23845: MFS transporter [K02276; EC 7.1.1.9]
* M634_23400: cytochrome O ubiquinol oxidase [K02299]
* M634_23395: cytochrome O ubiquinol oxidase [K02300]
* nagB (M634_18350): glucosamine-6-phosphate deaminase [K02564; EC 3.5.99.6]
* M634_03055: ADP-heptose--LPS heptosyltransferase [K02843; EC 2.4.99.24]
* M634_07720: cytochrome C nitrate reductase [K03532]
* M634_07150: molecular chaperone TorD [K03533]
* M634_04165: cell division protein FtsI [K03587; EC 3.4.16.4]
* M634_17545: peptidoglycan transglycosylase [K03814; EC 2.4.99.28]
* M634_06870: NADH dehydrogenase [K03885; EC 1.6.5.9]
* M634_14880: peptidase [K05365; EC 2.4.99.28, 3.4.16.4]
* mrcA (M634_00235): penicillin-binding protein 1a [K05366; EC 2.4.99.28, 3.4.16.4]
* M634_05520: penicillin-binding protein [K05515; EC 3.4.16.4]
* M634_05505: D-alanyl-D-alanine carboxypeptidase [K07258; EC 3.4.16.4]
